Organism: Homo sapiens

Pathways:
Cardiolipin Biosynthesis CL(18:2(9Z,12Z)/22:5(7Z,10Z,13Z,16Z,19Z)/20:4(5Z,8Z,11Z,14Z)/22:5(4Z,7Z,10Z,13Z,16Z)) (SMP29513); Cardiolipin Biosynthesis CL(18:2(9Z,12Z)/22:5(7Z,10Z,13Z,16Z,19Z)/20:4(5Z,8Z,11Z,14Z)/22:5(7Z,10Z,13Z,16Z,19Z)) (SMP29514); Cardiolipin Biosynthesis CL(18:2(9Z,12Z)/22:5(7Z,10Z,13Z,16Z,19Z)/22:5(4Z,7Z,10Z,13Z,16Z)/16:0) (SMP29515); Cardiolipin Biosynthesis CL(18:2(9Z,12Z)/22:5(7Z,10Z,13Z,16Z,19Z)/22:5(4Z,7Z,10Z,13Z,16Z)/16:1(9Z)) (SMP29516); Cardiolipin Biosynthesis CL(18:2(9Z,12Z)/22:5(7Z,10Z,13Z,16Z,19Z)/22:5(4Z,7Z,10Z,13Z,16Z)/18:0) (SMP29517); Cardiolipin Biosynthesis CL(18:2(9Z,12Z)/22:5(7Z,10Z,13Z,16Z,19Z)/22:5(4Z,7Z,10Z,13Z,16Z)/18:1(11Z)) (SMP29518); Cardiolipin Biosynthesis CL(18:2(9Z,12Z)/22:5(7Z,10Z,13Z,16Z,19Z)/22:5(4Z,7Z,10Z,13Z,16Z)/18:1(9Z)) (SMP29519); Cardiolipin Biosynthesis CL(18:2(9Z,12Z)/22:5(7Z,10Z,13Z,16Z,19Z)/22:5(4Z,7Z,10Z,13Z,16Z)/18:2(9Z,12Z)) (SMP29520); Cardiolipin Biosynthesis CL(18:2(9Z,12Z)/22:5(7Z,10Z,13Z,16Z,19Z)/22:5(4Z,7Z,10Z,13Z,16Z)/20:4(5Z,8Z,11Z,14Z)) (SMP29521); Cardiolipin Biosynthesis CL(18:2(9Z,12Z)/22:5(7Z,10Z,13Z,16Z,19Z)/22:5(4Z,7Z,10Z,13Z,16Z)/22:5(4Z,7Z,10Z,13Z,16Z)) (SMP29522); Cardiolipin Biosynthesis CL(18:2(9Z,12Z)/22:5(7Z,10Z,13Z,16Z,19Z)/22:5(4Z,7Z,10Z,13Z,16Z)/22:5(7Z,10Z,13Z,16Z,19Z)) (SMP29523); Cardiolipin Biosynthesis CL(18:2(9Z,12Z)/22:5(7Z,10Z,13Z,16Z,19Z)/22:5(4Z,7Z,10Z,13Z,16Z)/22:6(4Z,7Z,10Z,13Z,16Z,19Z)) (SMP29524); Cardiolipin Biosynthesis CL(18:2(9Z,12Z)/22:5(7Z,10Z,13Z,16Z,19Z)/22:5(7Z,10Z,13Z,16Z,19Z)/16:0) (SMP29525); Cardiolipin Biosynthesis CL(18:2(9Z,12Z)/22:5(7Z,10Z,13Z,16Z,19Z)/22:5(7Z,10Z,13Z,16Z,19Z)/16:1(9Z)) (SMP29526); Cardiolipin Biosynthesis CL(18:2(9Z,12Z)/22:5(7Z,10Z,13Z,16Z,19Z)/22:5(7Z,10Z,13Z,16Z,19Z)/18:0) (SMP29527); Cardiolipin Biosynthesis CL(18:2(9Z,12Z)/22:5(7Z,10Z,13Z,16Z,19Z)/22:5(7Z,10Z,13Z,16Z,19Z)/18:1(11Z)) (SMP29528); Cardiolipin Biosynthesis CL(18:2(9Z,12Z)/22:5(7Z,10Z,13Z,16Z,19Z)/22:5(7Z,10Z,13Z,16Z,19Z)/18:1(9Z)) (SMP29529); Cardiolipin Biosynthesis CL(18:2(9Z,12Z)/22:5(7Z,10Z,13Z,16Z,19Z)/22:5(7Z,10Z,13Z,16Z,19Z)/18:2(9Z,12Z)) (SMP29530); Cardiolipin Biosynthesis CL(18:2(9Z,12Z)/22:5(7Z,10Z,13Z,16Z,19Z)/22:5(7Z,10Z,13Z,16Z,19Z)/20:4(5Z,8Z,11Z,14Z)) (SMP29531); Cardiolipin Biosynthesis CL(18:2(9Z,12Z)/22:5(7Z,10Z,13Z,16Z,19Z)/22:5(7Z,10Z,13Z,16Z,19Z)/22:5(4Z,7Z,10Z,13Z,16Z)) (SMP29532); Cardiolipin Biosynthesis CL(18:2(9Z,12Z)/22:5(7Z,10Z,13Z,16Z,19Z)/22:5(7Z,10Z,13Z,16Z,19Z)/22:5(7Z,10Z,13Z,16Z,19Z)) (SMP29533); Cardiolipin Biosynthesis CL(18:2(9Z,12Z)/22:5(7Z,10Z,13Z,16Z,19Z)/22:5(7Z,10Z,13Z,16Z,19Z)/22:6(4Z,7Z,10Z,13Z,16Z,19Z)) (SMP29534); Cardiolipin Biosynthesis CL(18:2(9Z,12Z)/22:5(7Z,10Z,13Z,16Z,19Z)/22:6(4Z,7Z,10Z,13Z,16Z,19Z)/18:2(9Z,12Z)) (SMP29535); Cardiolipin Biosynthesis CL(18:2(9Z,12Z)/22:5(7Z,10Z,13Z,16Z,19Z)/22:6(4Z,7Z,10Z,13Z,16Z,19Z)/22:5(4Z,7Z,10Z,13Z,16Z)) (SMP29536); Cardiolipin Biosynthesis CL(18:2(9Z,12Z)/22:5(7Z,10Z,13Z,16Z,19Z)/22:6(4Z,7Z,10Z,13Z,16Z,19Z)/22:5(7Z,10Z,13Z,16Z,19Z)) (SMP29537); Cardiolipin Biosynthesis CL(18:2(9Z,12Z)/22:5(7Z,10Z,13Z,16Z,19Z)/22:6(4Z,7Z,10Z,13Z,16Z,19Z)/22:6(4Z,7Z,10Z,13Z,16Z,19Z)) (SMP29538); Cardiolipin Biosynthesis CL(18:2(9Z,12Z)/22:6(4Z,7Z,10Z,13Z,16Z,19Z)/18:2(9Z,12Z)/22:6(4Z,7Z,10Z,13Z,16Z,19Z)) (SMP29539); Cardiolipin Biosynthesis CL(18:2(9Z,12Z)/22:6(4Z,7Z,10Z,13Z,16Z,19Z)/20:4(5Z,8Z,11Z,14Z)/18:2(9Z,12Z)) (SMP29540); Cardiolipin Biosynthesis CL(18:2(9Z,12Z)/22:6(4Z,7Z,10Z,13Z,16Z,19Z)/20:4(5Z,8Z,11Z,14Z)/20:4(5Z,8Z,11Z,14Z)) (SMP29541); Cardiolipin Biosynthesis CL(18:2(9Z,12Z)/22:6(4Z,7Z,10Z,13Z,16Z,19Z)/20:4(5Z,8Z,11Z,14Z)/22:6(4Z,7Z,10Z,13Z,16Z,19Z)) (SMP29542); Cardiolipin Biosynthesis CL(18:2(9Z,12Z)/22:6(4Z,7Z,10Z,13Z,16Z,19Z)/22:5(4Z,7Z,10Z,13Z,16Z)/18:2(9Z,12Z)) (SMP29543); Cardiolipin Biosynthesis CL(18:2(9Z,12Z)/22:6(4Z,7Z,10Z,13Z,16Z,19Z)/22:5(4Z,7Z,10Z,13Z,16Z)/22:5(4Z,7Z,10Z,13Z,16Z)) (SMP29544); Cardiolipin Biosynthesis CL(18:2(9Z,12Z)/22:6(4Z,7Z,10Z,13Z,16Z,19Z)/22:5(4Z,7Z,10Z,13Z,16Z)/22:5(7Z,10Z,13Z,16Z,19Z)) (SMP29545); Cardiolipin Biosynthesis CL(18:2(9Z,12Z)/22:6(4Z,7Z,10Z,13Z,16Z,19Z)/22:5(4Z,7Z,10Z,13Z,16Z)/22:6(4Z,7Z,10Z,13Z,16Z,19Z)) (SMP29546); Cardiolipin Biosynthesis CL(18:2(9Z,12Z)/22:6(4Z,7Z,10Z,13Z,16Z,19Z)/22:5(7Z,10Z,13Z,16Z,19Z)/18:2(9Z,12Z)) (SMP29547); Cardiolipin Biosynthesis CL(18:2(9Z,12Z)/22:6(4Z,7Z,10Z,13Z,16Z,19Z)/22:5(7Z,10Z,13Z,16Z,19Z)/22:5(4Z,7Z,10Z,13Z,16Z)) (SMP29548); Cardiolipin Biosynthesis CL(18:2(9Z,12Z)/22:6(4Z,7Z,10Z,13Z,16Z,19Z)/22:5(7Z,10Z,13Z,16Z,19Z)/22:5(7Z,10Z,13Z,16Z,19Z)) (SMP29549); Cardiolipin Biosynthesis CL(18:2(9Z,12Z)/22:6(4Z,7Z,10Z,13Z,16Z,19Z)/22:5(7Z,10Z,13Z,16Z,19Z)/22:6(4Z,7Z,10Z,13Z,16Z,19Z)) (SMP29550); Cardiolipin Biosynthesis CL(18:2(9Z,12Z)/22:6(4Z,7Z,10Z,13Z,16Z,19Z)/22:6(4Z,7Z,10Z,13Z,16Z,19Z)/16:0) (SMP29551); Cardiolipin Biosynthesis CL(18:2(9Z,12Z)/22:6(4Z,7Z,10Z,13Z,16Z,19Z)/22:6(4Z,7Z,10Z,13Z,16Z,19Z)/16:1(9Z)) (SMP29552); Cardiolipin Biosynthesis CL(18:2(9Z,12Z)/22:6(4Z,7Z,10Z,13Z,16Z,19Z)/22:6(4Z,7Z,10Z,13Z,16Z,19Z)/18:0) (SMP29553); Cardiolipin Biosynthesis CL(18:2(9Z,12Z)/22:6(4Z,7Z,10Z,13Z,16Z,19Z)/22:6(4Z,7Z,10Z,13Z,16Z,19Z)/18:1(11Z)) (SMP29554); Cardiolipin Biosynthesis CL(18:2(9Z,12Z)/22:6(4Z,7Z,10Z,13Z,16Z,19Z)/22:6(4Z,7Z,10Z,13Z,16Z,19Z)/18:1(9Z)) (SMP29555); Cardiolipin Biosynthesis CL(18:2(9Z,12Z)/22:6(4Z,7Z,10Z,13Z,16Z,19Z)/22:6(4Z,7Z,10Z,13Z,16Z,19Z)/18:2(9Z,12Z)) (SMP29556); Cardiolipin Biosynthesis CL(18:2(9Z,12Z)/22:6(4Z,7Z,10Z,13Z,16Z,19Z)/22:6(4Z,7Z,10Z,13Z,16Z,19Z)/20:4(5Z,8Z,11Z,14Z)) (SMP29557); Cardiolipin Biosynthesis CL(18:2(9Z,12Z)/22:6(4Z,7Z,10Z,13Z,16Z,19Z)/22:6(4Z,7Z,10Z,13Z,16Z,19Z)/22:5(4Z,7Z,10Z,13Z,16Z)) (SMP29558); Cardiolipin Biosynthesis CL(18:2(9Z,12Z)/22:6(4Z,7Z,10Z,13Z,16Z,19Z)/22:6(4Z,7Z,10Z,13Z,16Z,19Z)/22:5(7Z,10Z,13Z,16Z,19Z)) (SMP29559); Cardiolipin Biosynthesis CL(18:2(9Z,12Z)/22:6(4Z,7Z,10Z,13Z,16Z,19Z)/22:6(4Z,7Z,10Z,13Z,16Z,19Z)/22:6(4Z,7Z,10Z,13Z,16Z,19Z)) (SMP29560); Cardiolipin Biosynthesis CL(20:1(11Z)/18:2(9Z,12Z)/18:1(11Z)/18:1(11Z)) (SMP29561); Cardiolipin Biosynthesis CL(20:1(11Z)/18:2(9Z,12Z)/18:1(11Z)/18:1(9Z)) (SMP29562); Cardiolipin Biosynthesis CL(20:1(11Z)/18:2(9Z,12Z)/18:1(9Z)/18:1(11Z)) (SMP29563); Cardiolipin Biosynthesis CL(20:1(11Z)/18:2(9Z,12Z)/18:1(9Z)/18:1(9Z)) (SMP29564); Cardiolipin Biosynthesis CL(20:1(11Z)/18:2(9Z,12Z)/18:2(9Z,12Z)/18:1(11Z)) (SMP29565); Cardiolipin Biosynthesis CL(20:1(11Z)/18:2(9Z,12Z)/18:2(9Z,12Z)/18:1(9Z)) (SMP29566); Cardiolipin Biosynthesis CL(20:2(11Z,14Z)/18:2(9Z,12Z)/18:2(9Z,12Z)/18:1(11Z)) (SMP29567); Cardiolipin Biosynthesis CL(20:2(11Z,14Z)/18:2(9Z,12Z)/18:2(9Z,12Z)/18:1(9Z)) (SMP29568); Cardiolipin Biosynthesis CL(20:2(11Z,14Z)/18:2(9Z,12Z)/18:2(9Z,12Z)/18:2(9Z,12Z)) (SMP29569); Cardiolipin Biosynthesis CL(20:3(5Z,8Z,11Z)/18:2(9Z,12Z)/18:2(9Z,12Z)/18:2(9Z,12Z)) (SMP29570); Cardiolipin Biosynthesis CL(20:3(5Z,8Z,11Z)/20:3(5Z,8Z,11Z)/18:2(9Z,12Z)/18:2(9Z,12Z)) (SMP29571); Cardiolipin Biosynthesis CL(20:3(5Z,8Z,11Z)/20:3(8Z,11Z,14Z)/18:2(9Z,12Z)/18:2(9Z,12Z)) (SMP29572); Cardiolipin Biosynthesis CL(20:3(8Z,11Z,14Z)/18:2(9Z,12Z)/18:2(9Z,12Z)/18:2(9Z,12Z)) (SMP29573); Cardiolipin Biosynthesis CL(20:3(8Z,11Z,14Z)/20:3(5Z,8Z,11Z)/18:2(9Z,12Z)/18:2(9Z,12Z)) (SMP29574); Cardiolipin Biosynthesis CL(20:3(8Z,11Z,14Z)/20:3(8Z,11Z,14Z)/18:2(9Z,12Z)/18:2(9Z,12Z)) (SMP29575); Cardiolipin Biosynthesis CL(20:4(5Z,8Z,11Z,14Z)/16:0/20:4(5Z,8Z,11Z,14Z)/16:0) (SMP29576); Cardiolipin Biosynthesis CL(20:4(5Z,8Z,11Z,14Z)/16:0/20:4(5Z,8Z,11Z,14Z)/16:1(9Z)) (SMP29577); Cardiolipin Biosynthesis CL(20:4(5Z,8Z,11Z,14Z)/16:0/20:4(5Z,8Z,11Z,14Z)/18:0) (SMP29578); Cardiolipin Biosynthesis CL(20:4(5Z,8Z,11Z,14Z)/16:0/20:4(5Z,8Z,11Z,14Z)/18:1(11Z)) (SMP29579); Cardiolipin Biosynthesis CL(20:4(5Z,8Z,11Z,14Z)/16:0/20:4(5Z,8Z,11Z,14Z)/18:1(9Z)) (SMP29580); Cardiolipin Biosynthesis CL(20:4(5Z,8Z,11Z,14Z)/16:0/20:4(5Z,8Z,11Z,14Z)/18:2(9Z,12Z)) (SMP29581); Cardiolipin Biosynthesis CL(20:4(5Z,8Z,11Z,14Z)/16:0/20:4(5Z,8Z,11Z,14Z)/20:4(5Z,8Z,11Z,14Z)) (SMP29582); Cardiolipin Biosynthesis CL(20:4(5Z,8Z,11Z,14Z)/16:0/20:4(5Z,8Z,11Z,14Z)/22:5(4Z,7Z,10Z,13Z,16Z)) (SMP29583); Cardiolipin Biosynthesis CL(20:4(5Z,8Z,11Z,14Z)/16:0/20:4(5Z,8Z,11Z,14Z)/22:5(7Z,10Z,13Z,16Z,19Z)) (SMP29584); Cardiolipin Biosynthesis CL(20:4(5Z,8Z,11Z,14Z)/16:0/20:4(5Z,8Z,11Z,14Z)/22:6(4Z,7Z,10Z,13Z,16Z,19Z)) (SMP29585); Cardiolipin Biosynthesis CL(20:4(5Z,8Z,11Z,14Z)/16:0/22:5(4Z,7Z,10Z,13Z,16Z)/16:0) (SMP29586); Cardiolipin Biosynthesis CL(20:4(5Z,8Z,11Z,14Z)/16:0/22:5(4Z,7Z,10Z,13Z,16Z)/20:4(5Z,8Z,11Z,14Z)) (SMP29587); Cardiolipin Biosynthesis CL(20:4(5Z,8Z,11Z,14Z)/16:0/22:5(4Z,7Z,10Z,13Z,16Z)/22:5(4Z,7Z,10Z,13Z,16Z)) (SMP29588); Cardiolipin Biosynthesis CL(20:4(5Z,8Z,11Z,14Z)/16:0/22:5(4Z,7Z,10Z,13Z,16Z)/22:5(7Z,10Z,13Z,16Z,19Z)) (SMP29589); Cardiolipin Biosynthesis CL(20:4(5Z,8Z,11Z,14Z)/16:0/22:5(7Z,10Z,13Z,16Z,19Z)/16:0) (SMP29590); Cardiolipin Biosynthesis CL(20:4(5Z,8Z,11Z,14Z)/16:0/22:5(7Z,10Z,13Z,16Z,19Z)/20:4(5Z,8Z,11Z,14Z)) (SMP29591); Cardiolipin Biosynthesis CL(20:4(5Z,8Z,11Z,14Z)/16:0/22:5(7Z,10Z,13Z,16Z,19Z)/22:5(4Z,7Z,10Z,13Z,16Z)) (SMP29592); Cardiolipin Biosynthesis CL(20:4(5Z,8Z,11Z,14Z)/16:0/22:5(7Z,10Z,13Z,16Z,19Z)/22:5(7Z,10Z,13Z,16Z,19Z)) (SMP29593); Cardiolipin Biosynthesis CL(20:4(5Z,8Z,11Z,14Z)/16:0/22:6(4Z,7Z,10Z,13Z,16Z,19Z)/16:0) (SMP29594); Cardiolipin Biosynthesis CL(20:4(5Z,8Z,11Z,14Z)/16:0/22:6(4Z,7Z,10Z,13Z,16Z,19Z)/20:4(5Z,8Z,11Z,14Z)) (SMP29595); Cardiolipin Biosynthesis CL(20:4(5Z,8Z,11Z,14Z)/16:0/22:6(4Z,7Z,10Z,13Z,16Z,19Z)/22:6(4Z,7Z,10Z,13Z,16Z,19Z)) (SMP29596); Cardiolipin Biosynthesis CL(20:4(5Z,8Z,11Z,14Z)/16:1(9Z)/20:4(5Z,8Z,11Z,14Z)/16:1(9Z)) (SMP29597); Cardiolipin Biosynthesis CL(20:4(5Z,8Z,11Z,14Z)/16:1(9Z)/20:4(5Z,8Z,11Z,14Z)/18:1(11Z)) (SMP29598); Cardiolipin Biosynthesis CL(20:4(5Z,8Z,11Z,14Z)/16:1(9Z)/20:4(5Z,8Z,11Z,14Z)/18:1(9Z)) (SMP29599); Cardiolipin Biosynthesis CL(20:4(5Z,8Z,11Z,14Z)/16:1(9Z)/20:4(5Z,8Z,11Z,14Z)/18:2(9Z,12Z)) (SMP29600); Cardiolipin Biosynthesis CL(20:4(5Z,8Z,11Z,14Z)/16:1(9Z)/20:4(5Z,8Z,11Z,14Z)/20:4(5Z,8Z,11Z,14Z)) (SMP29601); Cardiolipin Biosynthesis CL(20:4(5Z,8Z,11Z,14Z)/16:1(9Z)/20:4(5Z,8Z,11Z,14Z)/22:5(4Z,7Z,10Z,13Z,16Z)) (SMP29602); Cardiolipin Biosynthesis CL(20:4(5Z,8Z,11Z,14Z)/16:1(9Z)/20:4(5Z,8Z,11Z,14Z)/22:5(7Z,10Z,13Z,16Z,19Z)) (SMP29603); Cardiolipin Biosynthesis CL(20:4(5Z,8Z,11Z,14Z)/16:1(9Z)/20:4(5Z,8Z,11Z,14Z)/22:6(4Z,7Z,10Z,13Z,16Z,19Z)) (SMP29604); Cardiolipin Biosynthesis CL(20:4(5Z,8Z,11Z,14Z)/16:1(9Z)/22:5(4Z,7Z,10Z,13Z,16Z)/16:1(9Z)) (SMP29605); Cardiolipin Biosynthesis CL(20:4(5Z,8Z,11Z,14Z)/16:1(9Z)/22:5(4Z,7Z,10Z,13Z,16Z)/20:4(5Z,8Z,11Z,14Z)) (SMP29606); Cardiolipin Biosynthesis CL(20:4(5Z,8Z,11Z,14Z)/16:1(9Z)/22:5(4Z,7Z,10Z,13Z,16Z)/22:5(4Z,7Z,10Z,13Z,16Z)) (SMP29607); Cardiolipin Biosynthesis CL(20:4(5Z,8Z,11Z,14Z)/16:1(9Z)/22:5(4Z,7Z,10Z,13Z,16Z)/22:5(7Z,10Z,13Z,16Z,19Z)) (SMP29608); Cardiolipin Biosynthesis CL(20:4(5Z,8Z,11Z,14Z)/16:1(9Z)/22:5(7Z,10Z,13Z,16Z,19Z)/16:1(9Z)) (SMP29609); Cardiolipin Biosynthesis CL(20:4(5Z,8Z,11Z,14Z)/16:1(9Z)/22:5(7Z,10Z,13Z,16Z,19Z)/20:4(5Z,8Z,11Z,14Z)) (SMP29610); Cardiolipin Biosynthesis CL(20:4(5Z,8Z,11Z,14Z)/16:1(9Z)/22:5(7Z,10Z,13Z,16Z,19Z)/22:5(4Z,7Z,10Z,13Z,16Z)) (SMP29611); Cardiolipin Biosynthesis CL(20:4(5Z,8Z,11Z,14Z)/16:1(9Z)/22:5(7Z,10Z,13Z,16Z,19Z)/22:5(7Z,10Z,13Z,16Z,19Z)) (SMP29612); Cardiolipin Biosynthesis CL(20:4(5Z,8Z,11Z,14Z)/16:1(9Z)/22:6(4Z,7Z,10Z,13Z,16Z,19Z)/16:1(9Z)) (SMP29613); Cardiolipin Biosynthesis CL(20:4(5Z,8Z,11Z,14Z)/16:1(9Z)/22:6(4Z,7Z,10Z,13Z,16Z,19Z)/20:4(5Z,8Z,11Z,14Z)) (SMP29614); Cardiolipin Biosynthesis CL(20:4(5Z,8Z,11Z,14Z)/16:1(9Z)/22:6(4Z,7Z,10Z,13Z,16Z,19Z)/22:6(4Z,7Z,10Z,13Z,16Z,19Z)) (SMP29615); Cardiolipin Biosynthesis CL(20:4(5Z,8Z,11Z,14Z)/18:0/20:4(5Z,8Z,11Z,14Z)/16:1(9Z)) (SMP29616); Cardiolipin Biosynthesis CL(20:4(5Z,8Z,11Z,14Z)/18:0/20:4(5Z,8Z,11Z,14Z)/18:0) (SMP29617); Cardiolipin Biosynthesis CL(20:4(5Z,8Z,11Z,14Z)/18:0/20:4(5Z,8Z,11Z,14Z)/18:1(11Z)) (SMP29618); Cardiolipin Biosynthesis CL(20:4(5Z,8Z,11Z,14Z)/18:0/20:4(5Z,8Z,11Z,14Z)/18:1(9Z)) (SMP29619); Cardiolipin Biosynthesis CL(20:4(5Z,8Z,11Z,14Z)/18:0/20:4(5Z,8Z,11Z,14Z)/18:2(9Z,12Z)) (SMP29620); Cardiolipin Biosynthesis CL(20:4(5Z,8Z,11Z,14Z)/18:0/20:4(5Z,8Z,11Z,14Z)/20:4(5Z,8Z,11Z,14Z)) (SMP29621); Cardiolipin Biosynthesis CL(20:4(5Z,8Z,11Z,14Z)/18:0/20:4(5Z,8Z,11Z,14Z)/22:5(4Z,7Z,10Z,13Z,16Z)) (SMP29622); Cardiolipin Biosynthesis CL(20:4(5Z,8Z,11Z,14Z)/18:0/20:4(5Z,8Z,11Z,14Z)/22:5(7Z,10Z,13Z,16Z,19Z)) (SMP29623); Cardiolipin Biosynthesis CL(20:4(5Z,8Z,11Z,14Z)/18:0/20:4(5Z,8Z,11Z,14Z)/22:6(4Z,7Z,10Z,13Z,16Z,19Z)) (SMP29624); Cardiolipin Biosynthesis CL(20:4(5Z,8Z,11Z,14Z)/18:0/22:5(4Z,7Z,10Z,13Z,16Z)/18:0) (SMP29625); Cardiolipin Biosynthesis CL(20:4(5Z,8Z,11Z,14Z)/18:0/22:5(4Z,7Z,10Z,13Z,16Z)/20:4(5Z,8Z,11Z,14Z)) (SMP29626); Cardiolipin Biosynthesis CL(20:4(5Z,8Z,11Z,14Z)/18:0/22:5(4Z,7Z,10Z,13Z,16Z)/22:5(4Z,7Z,10Z,13Z,16Z)) (SMP29627); Cardiolipin Biosynthesis CL(20:4(5Z,8Z,11Z,14Z)/18:0/22:5(4Z,7Z,10Z,13Z,16Z)/22:5(7Z,10Z,13Z,16Z,19Z)) (SMP29628); Cardiolipin Biosynthesis CL(20:4(5Z,8Z,11Z,14Z)/18:0/22:5(7Z,10Z,13Z,16Z,19Z)/18:0) (SMP29629); Cardiolipin Biosynthesis CL(20:4(5Z,8Z,11Z,14Z)/18:0/22:5(7Z,10Z,13Z,16Z,19Z)/20:4(5Z,8Z,11Z,14Z)) (SMP29630); Cardiolipin Biosynthesis CL(20:4(5Z,8Z,11Z,14Z)/18:0/22:5(7Z,10Z,13Z,16Z,19Z)/22:5(4Z,7Z,10Z,13Z,16Z)) (SMP29631); Cardiolipin Biosynthesis CL(20:4(5Z,8Z,11Z,14Z)/18:0/22:5(7Z,10Z,13Z,16Z,19Z)/22:5(7Z,10Z,13Z,16Z,19Z)) (SMP29632); Cardiolipin Biosynthesis CL(20:4(5Z,8Z,11Z,14Z)/18:0/22:6(4Z,7Z,10Z,13Z,16Z,19Z)/18:0) (SMP29633); Cardiolipin Biosynthesis CL(20:4(5Z,8Z,11Z,14Z)/18:0/22:6(4Z,7Z,10Z,13Z,16Z,19Z)/20:4(5Z,8Z,11Z,14Z)) (SMP29634); Cardiolipin Biosynthesis CL(20:4(5Z,8Z,11Z,14Z)/18:0/22:6(4Z,7Z,10Z,13Z,16Z,19Z)/22:6(4Z,7Z,10Z,13Z,16Z,19Z)) (SMP29635); Cardiolipin Biosynthesis CL(20:4(5Z,8Z,11Z,14Z)/18:1(11Z)/20:4(5Z,8Z,11Z,14Z)/18:1(11Z)) (SMP29636); Cardiolipin Biosynthesis CL(20:4(5Z,8Z,11Z,14Z)/18:1(11Z)/20:4(5Z,8Z,11Z,14Z)/18:1(9Z)) (SMP29637); Cardiolipin Biosynthesis CL(20:4(5Z,8Z,11Z,14Z)/18:1(11Z)/20:4(5Z,8Z,11Z,14Z)/18:2(9Z,12Z)) (SMP29638); Cardiolipin Biosynthesis CL(20:4(5Z,8Z,11Z,14Z)/18:1(11Z)/20:4(5Z,8Z,11Z,14Z)/20:4(5Z,8Z,11Z,14Z)) (SMP29639); Cardiolipin Biosynthesis CL(20:4(5Z,8Z,11Z,14Z)/18:1(11Z)/20:4(5Z,8Z,11Z,14Z)/22:5(4Z,7Z,10Z,13Z,16Z)) (SMP29640); Cardiolipin Biosynthesis CL(20:4(5Z,8Z,11Z,14Z)/18:1(11Z)/20:4(5Z,8Z,11Z,14Z)/22:5(7Z,10Z,13Z,16Z,19Z)) (SMP29641); Cardiolipin Biosynthesis CL(20:4(5Z,8Z,11Z,14Z)/18:1(11Z)/20:4(5Z,8Z,11Z,14Z)/22:6(4Z,7Z,10Z,13Z,16Z,19Z)) (SMP29642); Cardiolipin Biosynthesis CL(20:4(5Z,8Z,11Z,14Z)/18:1(11Z)/22:5(4Z,7Z,10Z,13Z,16Z)/18:1(11Z)) (SMP29643); Cardiolipin Biosynthesis CL(20:4(5Z,8Z,11Z,14Z)/18:1(11Z)/22:5(4Z,7Z,10Z,13Z,16Z)/18:1(9Z)) (SMP29644); Cardiolipin Biosynthesis CL(20:4(5Z,8Z,11Z,14Z)/18:1(11Z)/22:5(4Z,7Z,10Z,13Z,16Z)/20:4(5Z,8Z,11Z,14Z)) (SMP29645); Cardiolipin Biosynthesis CL(20:4(5Z,8Z,11Z,14Z)/18:1(11Z)/22:5(4Z,7Z,10Z,13Z,16Z)/22:5(4Z,7Z,10Z,13Z,16Z)) (SMP29646); Cardiolipin Biosynthesis CL(20:4(5Z,8Z,11Z,14Z)/18:1(11Z)/22:5(4Z,7Z,10Z,13Z,16Z)/22:5(7Z,10Z,13Z,16Z,19Z)) (SMP29647); Cardiolipin Biosynthesis CL(20:4(5Z,8Z,11Z,14Z)/18:1(11Z)/22:5(7Z,10Z,13Z,16Z,19Z)/18:1(11Z)) (SMP29648); Cardiolipin Biosynthesis CL(20:4(5Z,8Z,11Z,14Z)/18:1(11Z)/22:5(7Z,10Z,13Z,16Z,19Z)/18:1(9Z)) (SMP29649); Cardiolipin Biosynthesis CL(20:4(5Z,8Z,11Z,14Z)/18:1(11Z)/22:5(7Z,10Z,13Z,16Z,19Z)/20:4(5Z,8Z,11Z,14Z)) (SMP29650); Cardiolipin Biosynthesis CL(20:4(5Z,8Z,11Z,14Z)/18:1(11Z)/22:5(7Z,10Z,13Z,16Z,19Z)/22:5(4Z,7Z,10Z,13Z,16Z)) (SMP29651); Cardiolipin Biosynthesis CL(20:4(5Z,8Z,11Z,14Z)/18:1(11Z)/22:5(7Z,10Z,13Z,16Z,19Z)/22:5(7Z,10Z,13Z,16Z,19Z)) (SMP29652); Cardiolipin Biosynthesis CL(20:4(5Z,8Z,11Z,14Z)/18:1(11Z)/22:6(4Z,7Z,10Z,13Z,16Z,19Z)/18:1(11Z)) (SMP29653); Cardiolipin Biosynthesis CL(20:4(5Z,8Z,11Z,14Z)/18:1(11Z)/22:6(4Z,7Z,10Z,13Z,16Z,19Z)/18:1(9Z)) (SMP29654); Cardiolipin Biosynthesis CL(20:4(5Z,8Z,11Z,14Z)/18:1(11Z)/22:6(4Z,7Z,10Z,13Z,16Z,19Z)/20:4(5Z,8Z,11Z,14Z)) (SMP29655); Cardiolipin Biosynthesis CL(20:4(5Z,8Z,11Z,14Z)/18:1(11Z)/22:6(4Z,7Z,10Z,13Z,16Z,19Z)/22:6(4Z,7Z,10Z,13Z,16Z,19Z)) (SMP29656); Cardiolipin Biosynthesis CL(20:4(5Z,8Z,11Z,14Z)/18:1(9Z)/20:4(5Z,8Z,11Z,14Z)/18:1(9Z)) (SMP29657); Cardiolipin Biosynthesis CL(20:4(5Z,8Z,11Z,14Z)/18:1(9Z)/20:4(5Z,8Z,11Z,14Z)/18:2(9Z,12Z)) (SMP29658); Cardiolipin Biosynthesis CL(20:4(5Z,8Z,11Z,14Z)/18:1(9Z)/20:4(5Z,8Z,11Z,14Z)/20:4(5Z,8Z,11Z,14Z)) (SMP29659); Cardiolipin Biosynthesis CL(20:4(5Z,8Z,11Z,14Z)/18:1(9Z)/20:4(5Z,8Z,11Z,14Z)/22:5(4Z,7Z,10Z,13Z,16Z)) (SMP29660); Cardiolipin Biosynthesis CL(20:4(5Z,8Z,11Z,14Z)/18:1(9Z)/20:4(5Z,8Z,11Z,14Z)/22:5(7Z,10Z,13Z,16Z,19Z)) (SMP29661); Cardiolipin Biosynthesis CL(20:4(5Z,8Z,11Z,14Z)/18:1(9Z)/20:4(5Z,8Z,11Z,14Z)/22:6(4Z,7Z,10Z,13Z,16Z,19Z)) (SMP29662); Cardiolipin Biosynthesis CL(20:4(5Z,8Z,11Z,14Z)/18:1(9Z)/22:5(4Z,7Z,10Z,13Z,16Z)/18:1(11Z)) (SMP29663); Cardiolipin Biosynthesis CL(20:4(5Z,8Z,11Z,14Z)/18:1(9Z)/22:5(4Z,7Z,10Z,13Z,16Z)/18:1(9Z)) (SMP29664); Cardiolipin Biosynthesis CL(20:4(5Z,8Z,11Z,14Z)/18:1(9Z)/22:5(4Z,7Z,10Z,13Z,16Z)/20:4(5Z,8Z,11Z,14Z)) (SMP29665); Cardiolipin Biosynthesis CL(20:4(5Z,8Z,11Z,14Z)/18:1(9Z)/22:5(4Z,7Z,10Z,13Z,16Z)/22:5(4Z,7Z,10Z,13Z,16Z)) (SMP29666); Cardiolipin Biosynthesis CL(20:4(5Z,8Z,11Z,14Z)/18:1(9Z)/22:5(4Z,7Z,10Z,13Z,16Z)/22:5(7Z,10Z,13Z,16Z,19Z)) (SMP29667); Cardiolipin Biosynthesis CL(20:4(5Z,8Z,11Z,14Z)/18:1(9Z)/22:5(7Z,10Z,13Z,16Z,19Z)/18:1(11Z)) (SMP29668); Cardiolipin Biosynthesis CL(20:4(5Z,8Z,11Z,14Z)/18:1(9Z)/22:5(7Z,10Z,13Z,16Z,19Z)/18:1(9Z)) (SMP29669); Cardiolipin Biosynthesis CL(20:4(5Z,8Z,11Z,14Z)/18:1(9Z)/22:5(7Z,10Z,13Z,16Z,19Z)/20:4(5Z,8Z,11Z,14Z)) (SMP29670); Cardiolipin Biosynthesis CL(20:4(5Z,8Z,11Z,14Z)/18:1(9Z)/22:5(7Z,10Z,13Z,16Z,19Z)/22:5(4Z,7Z,10Z,13Z,16Z)) (SMP29671); Cardiolipin Biosynthesis CL(20:4(5Z,8Z,11Z,14Z)/18:1(9Z)/22:5(7Z,10Z,13Z,16Z,19Z)/22:5(7Z,10Z,13Z,16Z,19Z)) (SMP29672); Cardiolipin Biosynthesis CL(20:4(5Z,8Z,11Z,14Z)/18:1(9Z)/22:6(4Z,7Z,10Z,13Z,16Z,19Z)/18:1(11Z)) (SMP29673); Cardiolipin Biosynthesis CL(20:4(5Z,8Z,11Z,14Z)/18:1(9Z)/22:6(4Z,7Z,10Z,13Z,16Z,19Z)/18:1(9Z)) (SMP29674); Cardiolipin Biosynthesis CL(20:4(5Z,8Z,11Z,14Z)/18:1(9Z)/22:6(4Z,7Z,10Z,13Z,16Z,19Z)/20:4(5Z,8Z,11Z,14Z)) (SMP29675); Cardiolipin Biosynthesis CL(20:4(5Z,8Z,11Z,14Z)/18:1(9Z)/22:6(4Z,7Z,10Z,13Z,16Z,19Z)/22:6(4Z,7Z,10Z,13Z,16Z,19Z)) (SMP29676); Cardiolipin Biosynthesis CL(20:4(5Z,8Z,11Z,14Z)/18:2(9Z,12Z)/18:2(9Z,12Z)/18:2(9Z,12Z)) (SMP29677); Cardiolipin Biosynthesis CL(20:4(5Z,8Z,11Z,14Z)/18:2(9Z,12Z)/20:4(5Z,8Z,11Z,14Z)/18:2(9Z,12Z)) (SMP29678); Cardiolipin Biosynthesis CL(20:4(5Z,8Z,11Z,14Z)/18:2(9Z,12Z)/20:4(5Z,8Z,11Z,14Z)/20:4(5Z,8Z,11Z,14Z)) (SMP29679); Cardiolipin Biosynthesis CL(20:4(5Z,8Z,11Z,14Z)/18:2(9Z,12Z)/20:4(5Z,8Z,11Z,14Z)/22:5(4Z,7Z,10Z,13Z,16Z)) (SMP29680); Cardiolipin Biosynthesis CL(20:4(5Z,8Z,11Z,14Z)/18:2(9Z,12Z)/20:4(5Z,8Z,11Z,14Z)/22:5(7Z,10Z,13Z,16Z,19Z)) (SMP29681); Cardiolipin Biosynthesis CL(20:4(5Z,8Z,11Z,14Z)/18:2(9Z,12Z)/20:4(5Z,8Z,11Z,14Z)/22:6(4Z,7Z,10Z,13Z,16Z,19Z)) (SMP29682); Cardiolipin Biosynthesis CL(20:4(5Z,8Z,11Z,14Z)/18:2(9Z,12Z)/22:5(4Z,7Z,10Z,13Z,16Z)/18:2(9Z,12Z)) (SMP29683); Cardiolipin Biosynthesis CL(20:4(5Z,8Z,11Z,14Z)/18:2(9Z,12Z)/22:5(4Z,7Z,10Z,13Z,16Z)/20:4(5Z,8Z,11Z,14Z)) (SMP29684); Cardiolipin Biosynthesis CL(20:4(5Z,8Z,11Z,14Z)/18:2(9Z,12Z)/22:5(4Z,7Z,10Z,13Z,16Z)/22:5(4Z,7Z,10Z,13Z,16Z)) (SMP29685); Cardiolipin Biosynthesis CL(20:4(5Z,8Z,11Z,14Z)/18:2(9Z,12Z)/22:5(4Z,7Z,10Z,13Z,16Z)/22:5(7Z,10Z,13Z,16Z,19Z)) (SMP29686); Cardiolipin Biosynthesis CL(20:4(5Z,8Z,11Z,14Z)/18:2(9Z,12Z)/22:5(7Z,10Z,13Z,16Z,19Z)/18:2(9Z,12Z)) (SMP29687); Cardiolipin Biosynthesis CL(20:4(5Z,8Z,11Z,14Z)/18:2(9Z,12Z)/22:5(7Z,10Z,13Z,16Z,19Z)/20:4(5Z,8Z,11Z,14Z)) (SMP29688); Cardiolipin Biosynthesis CL(20:4(5Z,8Z,11Z,14Z)/18:2(9Z,12Z)/22:5(7Z,10Z,13Z,16Z,19Z)/22:5(4Z,7Z,10Z,13Z,16Z)) (SMP29689); Cardiolipin Biosynthesis CL(20:4(5Z,8Z,11Z,14Z)/18:2(9Z,12Z)/22:5(7Z,10Z,13Z,16Z,19Z)/22:5(7Z,10Z,13Z,16Z,19Z)) (SMP29690); Cardiolipin Biosynthesis CL(20:4(5Z,8Z,11Z,14Z)/18:2(9Z,12Z)/22:6(4Z,7Z,10Z,13Z,16Z,19Z)/18:2(9Z,12Z)) (SMP29691); Cardiolipin Biosynthesis CL(20:4(5Z,8Z,11Z,14Z)/18:2(9Z,12Z)/22:6(4Z,7Z,10Z,13Z,16Z,19Z)/20:4(5Z,8Z,11Z,14Z)) (SMP29692); Cardiolipin Biosynthesis CL(20:4(5Z,8Z,11Z,14Z)/18:2(9Z,12Z)/22:6(4Z,7Z,10Z,13Z,16Z,19Z)/22:6(4Z,7Z,10Z,13Z,16Z,19Z)) (SMP29693); Cardiolipin Biosynthesis CL(20:4(5Z,8Z,11Z,14Z)/20:1(11Z)/18:2(9Z,12Z)/18:2(9Z,12Z)) (SMP29694); Cardiolipin Biosynthesis CL(20:4(5Z,8Z,11Z,14Z)/20:2(11Z,14Z)/18:2(9Z,12Z)/18:2(9Z,12Z)) (SMP29695); Cardiolipin Biosynthesis CL(20:4(5Z,8Z,11Z,14Z)/20:3(5Z,8Z,11Z)/18:2(9Z,12Z)/16:1(9Z)) (SMP29696); Cardiolipin Biosynthesis CL(20:4(5Z,8Z,11Z,14Z)/20:3(5Z,8Z,11Z)/18:2(9Z,12Z)/18:2(9Z,12Z)) (SMP29697); Cardiolipin Biosynthesis CL(20:4(5Z,8Z,11Z,14Z)/20:3(8Z,11Z,14Z)/18:2(9Z,12Z)/16:1(9Z)) (SMP29698); Cardiolipin Biosynthesis CL(20:4(5Z,8Z,11Z,14Z)/20:3(8Z,11Z,14Z)/18:2(9Z,12Z)/18:2(9Z,12Z)) (SMP29699); Cardiolipin Biosynthesis CL(20:4(5Z,8Z,11Z,14Z)/20:4(5Z,8Z,11Z,14Z)/18:1(11Z)/18:1(11Z)) (SMP29700); Cardiolipin Biosynthesis CL(20:4(5Z,8Z,11Z,14Z)/20:4(5Z,8Z,11Z,14Z)/18:1(9Z)/18:1(9Z)) (SMP29701); Cardiolipin Biosynthesis CL(20:4(5Z,8Z,11Z,14Z)/20:4(5Z,8Z,11Z,14Z)/18:2(9Z,12Z)/16:0) (SMP29702); Cardiolipin Biosynthesis CL(20:4(5Z,8Z,11Z,14Z)/20:4(5Z,8Z,11Z,14Z)/20:4(5Z,8Z,11Z,14Z)/20:4(5Z,8Z,11Z,14Z)) (SMP29703); Cardiolipin Biosynthesis CL(20:4(5Z,8Z,11Z,14Z)/20:4(5Z,8Z,11Z,14Z)/20:4(5Z,8Z,11Z,14Z)/22:5(4Z,7Z,10Z,13Z,16Z)) (SMP29704); Cardiolipin Biosynthesis CL(20:4(5Z,8Z,11Z,14Z)/20:4(5Z,8Z,11Z,14Z)/20:4(5Z,8Z,11Z,14Z)/22:5(7Z,10Z,13Z,16Z,19Z)) (SMP29705); Cardiolipin Biosynthesis CL(20:4(5Z,8Z,11Z,14Z)/20:4(5Z,8Z,11Z,14Z)/20:4(5Z,8Z,11Z,14Z)/22:6(4Z,7Z,10Z,13Z,16Z,19Z)) (SMP29706); Cardiolipin Biosynthesis CL(20:4(5Z,8Z,11Z,14Z)/20:4(5Z,8Z,11Z,14Z)/22:5(4Z,7Z,10Z,13Z,16Z)/16:0) (SMP29707); Cardiolipin Biosynthesis CL(20:4(5Z,8Z,11Z,14Z)/20:4(5Z,8Z,11Z,14Z)/22:5(4Z,7Z,10Z,13Z,16Z)/16:1(9Z)) (SMP29708); Cardiolipin Biosynthesis CL(20:4(5Z,8Z,11Z,14Z)/20:4(5Z,8Z,11Z,14Z)/22:5(4Z,7Z,10Z,13Z,16Z)/18:0) (SMP29709); Cardiolipin Biosynthesis CL(20:4(5Z,8Z,11Z,14Z)/20:4(5Z,8Z,11Z,14Z)/22:5(4Z,7Z,10Z,13Z,16Z)/18:1(11Z)) (SMP29710); Cardiolipin Biosynthesis CL(20:4(5Z,8Z,11Z,14Z)/20:4(5Z,8Z,11Z,14Z)/22:5(4Z,7Z,10Z,13Z,16Z)/18:1(9Z)) (SMP29711); Cardiolipin Biosynthesis CL(20:4(5Z,8Z,11Z,14Z)/20:4(5Z,8Z,11Z,14Z)/22:5(4Z,7Z,10Z,13Z,16Z)/18:2(9Z,12Z)) (SMP29712)

Protein: Glycerol-3-phosphate acyltransferase 1, mitochondrial (gene GPAM, UniProt Q9HCL2, HMDBP00838, locus 10q25.2); also called GPAT-1 (part 12 of 163)